One subsystem of model_modified (SysBioChalmers/EnzymeConstrained_humanModels), a genome-scale metabolic model of Homo sapiens: 29 reactions and 18 genes.

1. beta oxidation of 3-S-hydroxy-pravastatin-CoA to tatranor-CoA derivative in hepatocytes, mitochondria, EC 1.3.99.-, 4.2.1.17, 1.1.1.211, 2.3.1.16
   2 CoA + 2 FAD + 2 H2O + 2 NAD+ + 3'-S-hydroxy-pravastatin-CoA -> 2 acetyl-CoA + 2 FADH2 + 2 H+ + 2 NADH + O2 + 3'-S-hydroxy-pravastatin-tetranor-CoA  (mitochondria)
   Genes: ACADVL or HADHA or HADHB
   Evidence: PMID 1680649

2. efflux of 3-S-hydroxy-pravastatin into bile
   ATP [cytosol] + H2O [cytosol] + 3'-S-hydroxy-pravastatin [cytosol] -> ADP [cytosol] + H+ [cytosol] + Pi [cytosol] + 3'-S-hydroxy-pravastatin [extracellular]
   Genes: ABCG2
   Evidence: PMID 16714062, 17177112

3. 3-hydroxy pravastatin exit into portal blood
   3'-S-hydroxy-pravastatin [cytosol] <-> 3'-S-hydroxy-pravastatin [extracellular]
   Evidence: PMID 11192473

4. uptake of allopurinol by the enterocytes
   H+ [extracellular] + allopurinol [extracellular] -> H+ [cytosol] + allopurinol [cytosol]
   Genes: SLC28A3
   Evidence: PMID 17655371

5. oxidation of allopurinol to oxypurinol in hepatocytes, EC 1.17.3.2, 1.2.3.1
   H2O + O2 + allopurinol -> H2O2 + oxypurinol  (cytosol)
   Genes: AOX1
   Evidence: PMID 17655371

6. uptake of acetaminophen by enterocytes
   acetaminophen/paracetamol [extracellular] <-> acetaminophen/paracetamol [cytosol]
   Evidence: PMID 8165189, 34689

7. sulphation of acetaminophen in hepatocytes, EC 2.8.2.1
   PAPS + acetaminophen/paracetamol -> H+ + PAP + sulphate-conjugate-acetaminophen  (cytosol)
   Genes: SULT1A1
   Evidence: PMID 2088871, 11535246, 9194521, 11215692

8. efflux of acetaminophen-sulphate into hepatic vein
   ATP [cytosol] + H2O [cytosol] + sulphate-conjugate-acetaminophen [cytosol] -> ADP [cytosol] + H+ [cytosol] + Pi [cytosol] + sulphate-conjugate-acetaminophen [extracellular]
   Genes: ABCC4
   Evidence: PMID 17640958

9. uptake of atorvastatin by enterocytes by MCT1
   H+ [extracellular] + atorvastatin-acid [extracellular] <-> H+ [cytosol] + atorvastatin-acid [cytosol]
   Genes: SLC16A1
   Evidence: PMID 10751037, 14695265, 9639576

10. efflux of fluvastatin from enterocytes into portal blood
   fluvastatin [cytosol] <-> fluvastatin [extracellular]
   Evidence: PMID 11368292

11. passive diffusion of ibuprofen_R
   ibuprofen-R [extracellular] <-> ibuprofen-R [cytosol]
   Evidence: PMID 20726987

12. thioesterification of ibuprofen_R in hepatocytes, EC 6.2.1.3
   ATP + CoA + ibuprofen-R -> AMP + PPi + ibuprofen-CoA-R form  (cytosol)
   Genes: ACSL1
   Evidence: PMID 10725307, 1859831, 8381432, 18988084

13. chiral conversion of R to S form of iburpofen in hepatocytes, EC 5.1.99.4
   ibuprofen-CoA-R form <-> ibuprofen-CoA-S form  (cytosol)
   Genes: AMACR
   Evidence: PMID 8381432, 19949916

14. hydrolysis of ibuprofen-CoA in hepatocytes, EC 3.1.2.2, 3.1.2.27, 3.1.2.-
   H2O + ibuprofen-CoA-S form -> CoA + H+ + ibuprofen-S  (cytosol)
   Genes: ACOT8 or ACOT2
   Evidence: PMID 9299485

15. 3HPVSCOAitm
   3'-S-hydroxy-pravastatin-CoA [mitochondria] <-> 3'-S-hydroxy-pravastatin-CoA [cytosol]

16. 3HPVSCOAitx
   3'-S-hydroxy-pravastatin-CoA [cytosol] <-> 3'-S-hydroxy-pravastatin-CoA [peroxisome]

17. beta oxidation of 3-S-hydroxy-pravastatin-CoA to tetranor-CoA in hepatocytes, peroxisomes, EC 1.3.3.6, 4.2.1.17, 1.1.1.35, 2.3.1.16
   2 CoA + 2 H2O + 2 NAD+ + O2 + 3'-S-hydroxy-pravastatin-CoA -> 2 acetyl-CoA + 2 H+ + 2 H2O2 + 2 NADH + 3'-S-hydroxy-pravastatin-tetranor-CoA  (peroxisome)
   Genes: ACAA1 or HSD17B4 or ACOX1
   Evidence: PMID 1680649

18. FVSitx
   fluvastatin [cytosol] <-> fluvastatin [peroxisome]

19. formation of deoxy-fluvastatin-dinor, EC 1.3.3.6, 4.2.1.17, 1.1.1.35, 2.3.1.16
   CoA + H2O + NAD+ + fluvastatin -> acetyl-CoA + H+ + H2O2 + NADH + deoxy-fluvastatin-dinor  (peroxisome)
   Genes: ACAA1 or HSD17B4 or ACOX1
   Evidence: PMID 9804052, 8104114

20. 3HPVSCOAhc
   ATP + CoA + 3'-S-hydroxy-pravastatin -> AMP + PPi + 3'-S-hydroxy-pravastatin-CoA  (cytosol)

21. FVSCOAhc
   ATP + CoA + fluvastatin -> AMP + PPi + fluvastatin-CoA form  (cytosol)

22. FVSCOAitx
   fluvastatin-CoA form [cytosol] <-> fluvastatin-CoA form [peroxisome]

23. beta oxidation (4 cycles) & CYP oxidation of fluvastatin-CoA to des-isoproylpropionic-acid-fluvastatin-CoA in hepatocytes, EC 1.3.3.6, 4.2.1.17, 1.1.1.35, 2.3.1.16, 1.14.13.-
   4 CoA + 4 NAD+ + NADPH + 2 O2 + fluvastatin-CoA form -> 4 acetyl-CoA + 4 H+ + 2 H2O + 2 H2O2 + 4 NADH + NADP+ + des-isoproylpropionic-acid-fluvastatin-CoA  (peroxisome)
   Genes: ACAA1 or HSD17B4 or ACOX1
   Evidence: PMID 9804052, 8104114

24. beta-glucuronidase of cerivastatin-M1-glucuronide to M1 form, EC 3.2.1.31
   H2O + cerivastatin-M1-glucuronide -> glucuronate + cerivastatin-M1  (endoplasmic reticulum)
   Genes: GUSB
   Evidence: PMID 9172950, 11950779, 15801541

25. glucuronidation of cerivastatin-M1, EC 2.4.1.17
   UDP-glucuronate + cerivastatin-M1 -> H+ + UDP + cerivastatin-M1-glucuronide  (endoplasmic reticulum)
   Genes: UGT1A1
   Evidence: PMID 9172950, 11950779, 15801541

26. beta-glucuronidase of cerivastatin-M23-glucuronide to M23 form, EC 3.2.1.31
   H2O + cerivastatin-M23-glucuronide -> glucuronate + cerivastatin-M23  (endoplasmic reticulum)
   Genes: GUSB
   Evidence: PMID 9172950, 11950779, 15801541

27. glucuronidation of cerivastatin-M23, EC 2.4.1.17
   UDP-glucuronate + cerivastatin-M23 -> H+ + UDP + cerivastatin-M23-glucuronide  (endoplasmic reticulum)
   Genes: UGT1A1
   Evidence: PMID 9172950, 11950779, 15801541

28. beta-glucuronidation of simvastatin-acyl-glucuronide to simvastatin dihydroxy acid form, EC 3.2.1.31
   H2O + simvastatin-acyl-glucuronide -> glucuronate + H+ + simvastatin dihydroxy acid form  (endoplasmic reticulum)
   Genes: GUSB
   Evidence: PMID 11950779

29. glucuronidation of the open acid form of simvastatin, EC 2.4.1.17
   UDP-glucuronate + simvastatin dihydroxy acid form -> UDP + simvastatin-acyl-glucuronide  (endoplasmic reticulum)
   Genes: UGT1A1
   Evidence: PMID 11950779

Subsystem: Drug metabolism